One subsystem of 1768.39 (emmamglass/ProbioticsAndWomensHealth), a genome-scale metabolic model of Mycobacterium kansasii: 39 reactions.
The model file names no subsystems; reactions are grouped by the subsystem or pathway that their identifiers have in BiGG, VMH, KEGG or MetaCyc, so a group may be only a fragment of its pathway.

- Pyridoxol [extracellular] <-> Pyridoxol [cytosol]. Vitamin B6 Transport (Plasma Membrane), no gene assigned.
- Folate [extracellular] + H+ [extracellular] <-> H+ [cytosol] + Folate [cytosol]. Folate Transport Via Proton Simport, no gene assigned.
- 2 L-Leucine [extracellular] + 2 H+ [extracellular] <-> 2 H+ [cytosol] + 2 L-Leucine [cytosol]. Cotransport of L-leucine and H+, no gene assigned.
- 2 NADPH [cytosol] + O2 [cytosol] + 14 H+ [cytosol] -> 2 H2O [extracellular] + 2 NADP [cytosol] + 12 H+ [extracellular]. Light_rxn_1, no gene assigned.
- Riboflavin [extracellular] <-> Riboflavin [cytosol]. Riboflavin permease, no gene assigned.
- Choline [extracellular] + H+ [extracellular] <-> H+ [cytosol] + Choline [cytosol]. choline transport via proton symport (periplasm), no gene assigned.
- Adenosine [extracellular] <-> Adenosine [cytosol]. adenosine transport via diffusion (extracellular to periplasm), no gene assigned.
- 2 L-Methionine [extracellular] + 2 H+ [extracellular] <-> 2 L-Methionine [cytosol] + 2 H+ [cytosol]. Cotransport of L-methionine and H+, no gene assigned.
- Thiamin [extracellular] + H2O [extracellular] + ATP [cytosol] -> ADP [cytosol] + Phosphate [cytosol] + H+ [cytosol] + Thiamin [cytosol]. Thiamine Transport Via Abc System (EC 7.6.2.p), no gene assigned.
- H2O [extracellular] + ATP [cytosol] + Mg [extracellular] -> ADP [cytosol] + Phosphate [cytosol] + H+ [cytosol] + Mg [cytosol]. Mg2+-Importing Atpase (EC 3.6.3.2, 7.2.2.m), no gene assigned.
- Nicotinamide [extracellular] <-> Nicotinamide [cytosol]. Nicotinamide Transport, no gene assigned.
- Mn2+ [extracellular] + H2O [extracellular] + ATP [cytosol] <-> Mn2+ [cytosol] + ADP [cytosol] + Phosphate [cytosol] + H+ [cytosol]. Abc-Type Manganese Permease Complex (EC 3.6.3.35, 3.A.1.15.-, 7.2.2.c), no gene assigned.
- Citrulline [extracellular] + H+ [extracellular] <-> H+ [cytosol] + Citrulline [cytosol]. L-Citrulline transport in via proton symport, no gene assigned.
- 2 L-Cysteine [extracellular] + 2 H+ [extracellular] <-> 2 H+ [cytosol] + 2 L-Cysteine [cytosol]. Cotransport of L-cysteine and H+, no gene assigned.
- 2 L-Phenylalanine [extracellular] + 2 H+ [extracellular] <-> 2 L-Phenylalanine [cytosol] + 2 H+ [cytosol]. Cotransport of L-phenylalanine and H+, no gene assigned.
- H2O [extracellular] + ATP [cytosol] + Ca2+ [extracellular] <-> ADP [cytosol] + Phosphate [cytosol] + Ca2+ [cytosol] + H+ [cytosol]. calcium efflux  via ABC system (EC 3.6.3.-, 3.6.3.8, 7.2.2.h), no gene assigned.
- Citrate [extracellular] + Isocitrate [extracellular] <-> Citrate [cytosol] + Isocitrate [cytosol]. Tricarboxylate Transport Protein, no gene assigned.
- Choline [extracellular] + H2O [extracellular] + ATP [cytosol] -> ADP [cytosol] + Phosphate [cytosol] + H+ [cytosol] + Choline [cytosol]. Choline Transport Via Abc System, no gene assigned.
- 2 Cl- [extracellular] + H+ [extracellular] <-> H+ [cytosol] + 2 Cl- [cytosol]. Chloride/Proton Antiport, no gene assigned.
- 3 ADP [cytosol] + 3 Phosphate [extracellular] + 14 H+ [extracellular] <-> 3 H2O [cytosol] + 3 ATP [cytosol] + 11 H+ [cytosol]. Light_rxn_2, no gene assigned.
- K+ [extracellular] <-> K+ [cytosol]. potassium transport via diffusion (extracellular to periplasm) (EC 1.A.1.-.-), no gene assigned.
- Co2+ [extracellular] + H2O [extracellular] + ATP [cytosol] <-> ADP [cytosol] + Phosphate [cytosol] + H+ [cytosol] + Co2+ [cytosol]. Rxnbwi-115367.Ce, no gene assigned.
- H2O [extracellular] + ATP [cytosol] + L-Tryptophan [extracellular] -> ADP [cytosol] + Phosphate [cytosol] + L-Tryptophan [cytosol] + H+ [cytosol]. Nonpolar-Amino-Acid-Transporting Atpase (EC 3.6.3.22), no gene assigned.
- 2 H+ [extracellular] + 2 L-Histidine [extracellular] <-> 2 H+ [cytosol] + 2 L-Histidine [cytosol]. Cotransport of L-histidine and H+, no gene assigned.
- Cytosine [extracellular] + H+ [extracellular] <-> H+ [cytosol] + Cytosine [cytosol]. cytosine transport in via proton symport, no gene assigned.
- BIOT [extracellular] + H2O [extracellular] + ATP [cytosol] -> ADP [cytosol] + Phosphate [cytosol] + H+ [cytosol] + BIOT [cytosol]. Biotin ABC transporter, no gene assigned.
- D-Glucose [extracellular] + Phosphoenolpyruvate [cytosol] -> Pyruvate [cytosol] + D-glucose-6-phosphate [cytosol]. D-Glucose Transport Via Pep:Pyr Pts, no gene assigned.
- 2 Glycine [extracellular] + 2 H+ [extracellular] <-> 2 Glycine [cytosol] + 2 H+ [cytosol]. Cotransport of L-glycine and H+, no gene assigned.
- 2 L-Alanine [extracellular] + 2 H+ [extracellular] <-> 2 L-Alanine [cytosol] + 2 H+ [cytosol]. Cotransport of L-alanine and H+, no gene assigned.
- L-Lysine [extracellular] + H+ [extracellular] <-> L-Lysine [cytosol] + H+ [cytosol]. L-Lysine Transport Out Via Proton Antiport Reversible, no gene assigned.
- L-Isoleucine [extracellular] + Na+ [extracellular] <-> L-Isoleucine [cytosol] + Na+ [cytosol]. L-Isoleucine Transport In Via Sodium Symport, no gene assigned.
- L-Asparagine [extracellular] <-> L-Asparagine [cytosol]. Trans-Rxnbwi-115362.Ce.Maizeexp.Asn_Asn, no gene assigned.
- L-Threonine [extracellular] + Na+ [extracellular] <-> L-Threonine [cytosol] + Na+ [cytosol]. L-threonine  via sodium symport (periplasm), no gene assigned.
- L-Glutamate [extracellular] + L-Aspartate [extracellular] <-> L-Glutamate [cytosol] + L-Aspartate [cytosol]. aspartate-glutamate peroxisomal shuttle, no gene assigned.
- L-Glutamate [extracellular] + L-Proline [extracellular] <-> L-Glutamate [cytosol] + L-Proline [cytosol]. -, no gene assigned.
- H2O [extracellular] + ATP [cytosol] + L-Tyrosine [extracellular] -> ADP [cytosol] + Phosphate [cytosol] + H+ [cytosol] + L-Tyrosine [cytosol]. ATP phosphohydrolase (polar-amino-acid-importing) (EC 3.6.3.21), no gene assigned.
- L-Valine [extracellular] + Na+ [extracellular] <-> L-Valine [cytosol] + Na+ [cytosol]. L-Valine Transport In Via Sodium Symport, no gene assigned.
- L-Arginine [extracellular] + L-Glutamine [extracellular] <-> L-Arginine [cytosol] + L-Glutamine [cytosol]. sodium independent glutamine/arginine exchange, no gene assigned.
- 2 L-Serine [extracellular] + 2 H+ [extracellular] <-> 2 L-Serine [cytosol] + 2 H+ [cytosol]. Cotransport of L-serine and H+, no gene assigned.

Subsystem: Transport